One subsystem of ModelinRefCondition_adocbl_c (bgoli/cbmpy-dev), a genome-scale metabolic model of an organism or community that the file does not name: 17 reactions.
The model file names no subsystems; reactions are grouped by the subsystem or pathway that their identifiers have in BiGG, VMH, KEGG or MetaCyc, so a group may be only a fragment of its pathway.

1. CTP synthase (glutamine), EC 6.3.4.2
   ATP + H2O + L-Glutamine + UTP → ADP + 2 H+ + Phosphate + L-Glutamate + CTP  (cytosol)

2. aspartate carbamoyltransferase, EC 2.1.3.2
   L-Aspartate + Carbamoyl phosphate → H+ + Phosphate + N-Carbamoyl-L-aspartate  (cytosol)

3. dihydroorotase, EC 3.5.2.3
   H2O + (S)-Dihydroorotate ⇌ H+ + N-Carbamoyl-L-aspartate  (cytosol)

4. adenylosuccinate lyase, EC 4.3.2.2
   (S)-2-[5-Amino-1-(5-phospho-D-ribosyl)imidazole-4-carboxamido]succinate ⇌ 5-Amino-1-(5-Phospho-D-ribosyl)imidazole-4-carboxamide + Fumarate  (cytosol)

5. phosphoribosylaminoimidazolecarboxamide formyltransferase, EC 2.1.2.3
   5-Amino-1-(5-Phospho-D-ribosyl)imidazole-4-carboxamide + 10-Formyltetrahydrofolate ⇌ 5-Formamido-1-(5-phospho-D-ribosyl)imidazole-4-carboxamide + 5,6,7,8-Tetrahydrofolate  (cytosol)

6. IMP cyclohydrolase, EC 2.1.2.3, 3.5.4.10
   H2O + IMP ⇌ 5-Formamido-1-(5-phospho-D-ribosyl)imidazole-4-carboxamide  (cytosol)

7. phosphoribosylglycinamide formyltransferase, EC 2.1.2.2
   10-Formyltetrahydrofolate + N1-(5-Phospho-D-ribosyl)glycinamide ⇌ H+ + 5,6,7,8-Tetrahydrofolate + N2-Formyl-N1-(5-phospho-D-ribosyl)glycinamide  (cytosol)

8. phosphoribosylformylglycinamidine synthase, EC 6.3.5.3
   ATP + H2O + L-Glutamine + N2-Formyl-N1-(5-phospho-D-ribosyl)glycinamide → ADP + H+ + Phosphate + L-Glutamate + 2-(Formamido)-N1-(5-phospho-D-ribosyl)acetamidine  (cytosol)

9. phosphoribosylaminoimidazole synthase, EC 6.3.3.1
   ATP + 2-(Formamido)-N1-(5-phospho-D-ribosyl)acetamidine → ADP + 2 H+ + Phosphate + 5-amino-1-(5-phospho-D-ribosyl)imidazole  (cytosol)

10. adenylsuccinate lyase, EC 4.3.2.2
   N6-(1,2-Dicarboxyethyl)-AMP ⇌ AMP + Fumarate  (cytosol)

11. IMP dehydrogenase, EC 1.1.1.205
   Nicotinamide adenine dinucleotide + H2O + IMP → H+ + Nicotinamide adenine dinucleotide - reduced + Xanthosine 5'-phosphate  (cytosol)

12. GMP synthase, EC 6.3.5.2
   ATP + Ammonium + Xanthosine 5'-phosphate → 2 H+ + Diphosphate + AMP + GMP  (cytosol)

13. GMP synthase, EC 6.3.5.2
   ATP + H2O + L-Glutamine + Xanthosine 5'-phosphate → 2 H+ + Diphosphate + L-Glutamate + AMP + GMP  (cytosol)

14. adenylosuccinate synthase, EC 6.3.4.4
   GTP + L-Aspartate + IMP → 2 H+ + Phosphate + N6-(1,2-Dicarboxyethyl)-AMP + GDP  (cytosol)

15. orotidine-5'-phosphate decarboxylase, EC 4.1.1.23
   H+ + Orotidine 5'-phosphate → CO2 + UMP  (cytosol)

16. orotate phosphoribosyltransferase, EC 2.4.2.10
   Diphosphate + Orotidine 5'-phosphate ⇌ 5-Phospho-alpha-D-ribose 1-diphosphate + Orotate  (cytosol)

17. glutamine phosphoribosyldiphosphate amidotransferase, EC 2.4.2.14
   H2O + L-Glutamine + 5-Phospho-alpha-D-ribose 1-diphosphate → Diphosphate + L-Glutamate + 5-Phospho-beta-D-ribosylamine  (cytosol)

Subsystem: Purine and Pyrimidine Biosynthesis